Capnocytophaga_2 (cgj-tang/MAMBO_MCMC_run): Reactions with no subsystem (part 2 of 3)
Organism: an organism or community that the file does not name
321 reactions and 175 genes.

110. 12-methyl-tetra-decanoyl-ACP:[acyl-carrier-protein] transferase (rxn05451_c0), EC 2.3.1.0
   CoA + 12-methyl-tetra-decanoyl-ACP ⇌ fa4coa + ACP  (cytosol_0)
   Genes: kb|g.2244.peg.1491

111. anteisopentadecanoyl-1-acylglycerol-3-phosphate O-acyltransferase (rxn10218_c0), EC 2.3.1.51
   fa4coa + 1-anteisopentadecanoyl-sn-glycerol 3-phosphate → CoA + 1,2-dianteisopentadecanoyl-sn-glycerol 3-phosphate  (cytosol_0)
   Genes: kb|g.2244.peg.1843

112. anteisopentadecanoyl-Diacylglycerol kinase (rxn10257_c0), EC 2.7.1.107
   ATP + 1,2-Dianteisopentadecanoyl-sn-glycerol ⇌ ADP + 1,2-dianteisopentadecanoyl-sn-glycerol 3-phosphate  (cytosol_0)
   Genes: kb|g.2244.peg.312

113. anteisopentadecanoyl-phosphatidate cytidylyltransferase (rxn10224_c0), EC 2.7.7.41
   CTP + 1,2-dianteisopentadecanoyl-sn-glycerol 3-phosphate ⇌ PPi + CDP-1,2-dianteisopentadecanoylglycerol  (cytosol_0)
   Genes: (kb|g.2244.peg.311) or (kb|g.2244.peg.455)

114. anteisopentadecanoyl-CDPdiacylglycerol-serine O-phosphatidyltransferase (rxn10230_c0), EC 2.7.8.8
   L-Serine + CDP-1,2-dianteisopentadecanoylglycerol → CMP + H+ + Dianteisopentadecanoylphosphatidylserine  (cytosol_0)
   Genes: kb|g.2244.peg.967

115. anteisopentadecanoyl-phosphatidylserine decarboxylase (rxn10236_c0), EC 4.1.1.65
   2 H+ + Dianteisopentadecanoylphosphatidylserine ⇌ CO2 + Dianteisopentadecanoylphosphatidylethanolamine  (cytosol_0)
   Genes: kb|g.2244.peg.1105

116. 2-methylbutanoyl-CoA:[acyl-carrier-protein] transferase (rxn05358_c0), EC 2.3.1.0
   2-Methylbutyryl-CoA + ACP ⇌ CoA + 2-methylbutyryl-ACP  (cytosol_0)
   Genes: kb|g.2244.peg.1491

117. 4-methyl-3-oxo-hexanoyl-ACP:malonyl-[acyl-carrier-protein] C-acyltransferase (decarboxylating) (rxn05359_c0), EC 2.3.1.0
   H+ + Malonyl-acyl-carrierprotein- + 2-methylbutyryl-ACP → CO2 + ACP + 4-methyl-3-oxo-hexanoyl-ACP  (cytosol_0)
   Genes: ((kb|g.2244.peg.881) or (kb|g.2244.peg.1786) or (kb|g.2244.peg.480)) and ((kb|g.2244.peg.1199) or (kb|g.2244.peg.2283) or (kb|g.2244.peg.2364))

118. tetradecanoyl-ACP:[acyl-carrier-protein] transferase (rxn05457_c0)
   CoA + Myristoyl-ACP ⇌ Myristoyl-CoA + ACP  (cytosol_0)
   Genes: kb|g.2244.peg.1491

119. myristoyl-1-acylglycerol-3-phosphate O-acyltransferase (rxn10212_c0), EC 2.3.1.51
   Myristoyl-CoA + 1-tetradecanoyl-sn-glycerol 3-phosphate → CoA + 1,2-ditetradecanoyl-sn-glycerol 3-phosphate  (cytosol_0)
   Genes: kb|g.2244.peg.1843

120. Phospholipase A1 (phosphatidate, n-C14:0) (periplasm) (rxn09124_c0), EC 3.1.1.32
   H2O + 1,2-ditetradecanoyl-sn-glycerol 3-phosphate ⇌ H+ + Myristic acid + 2-tetradecanoyl-sn-glycerol 3-phosphate  (cytosol_0)
   Genes: kb|g.2244.peg.1180

121. Phospholipase A2 (phosphatidylethanolamine, n-C14:0) (periplasm) (rxn09152_c0), EC 3.1.1.4
   H2O + phosphatidylethanolamine ditetradecanoyl ⇌ H+ + Myristic acid + 1-Acyl-sn-glycero-3-phosphoethanolamine tetradecanoyl  (cytosol_0)
   Genes: kb|g.2244.peg.1180

122. Phospholipase A1 (phosphatidylethanolamine, n-C14:0) (periplasm) (rxn09131_c0), EC 3.1.1.32
   H2O + phosphatidylethanolamine ditetradecanoyl ⇌ H+ + Myristic acid + 2-Acyl-sn-glycero-3-phosphoethanolamine tetradecanoyl  (cytosol_0)
   Genes: kb|g.2244.peg.1180

123. Phospholipase A1 (phosphatidylglycerol, n-C14:0) (periplasm) (rxn09138_c0), EC 3.1.1.32
   H2O + Phosphatidylglycerol ditetradecanoyl ⇌ H+ + Myristic acid + 2-Acyl-sn-glycero-3-phosphoglycerol tetradecanoyl  (cytosol_0)
   Genes: kb|g.2244.peg.1180

124. Phospholipase A2 (phosphatidylglycerol, n-C14:0) (periplasm) (rxn09159_c0), EC 3.1.1.4
   H2O + Phosphatidylglycerol ditetradecanoyl ⇌ H+ + Myristic acid + 1-Acyl-sn-glycero-3-phosphoglycerol tetradecanoyl  (cytosol_0)
   Genes: kb|g.2244.peg.1180

125. Phospholipase A2 (phosphatidate, n-C14:0) (periplasm) (rxn09145_c0), EC 3.1.1.4
   H2O + 1,2-ditetradecanoyl-sn-glycerol 3-phosphate ⇌ H+ + Myristic acid + 1-tetradecanoyl-sn-glycerol 3-phosphate  (cytosol_0)
   Genes: kb|g.2244.peg.1180

126. 1-tetradecanoyl-sn-glycerol 3-phosphate O-acyltransferase (n-C14:0) (rxn08084_c0), EC 2.3.1.51
   Myristoyl-ACP + 1-tetradecanoyl-sn-glycerol 3-phosphate → ACP + 1,2-ditetradecanoyl-sn-glycerol 3-phosphate  (cytosol_0)
   Genes: kb|g.2244.peg.1843

127. 15-methyl-hexa-decanoyl-ACP:[acyl-carrier-protein] transferase (rxn05454_c0), EC 2.3.1.0
   CoA + 15-methyl-hexa-decanoyl-ACP ⇌ fa11coa + ACP  (cytosol_0)
   Genes: kb|g.2244.peg.1491

128. diacylglycerol kinase (n-C14:0) (rxn08295_c0), EC 2.7.1.107
   ATP + 1,2-Diacyl-sn-glycerol ditetradecanoyl ⇌ ADP + 1,2-ditetradecanoyl-sn-glycerol 3-phosphate  (cytosol_0)
   Genes: kb|g.2244.peg.312

129. CDP-diacylglycerol synthetase (n-C14:0) (rxn08307_c0), EC 2.7.7.41
   CTP + 1,2-ditetradecanoyl-sn-glycerol 3-phosphate ⇌ PPi + CDP-1,2-ditetradecanoylglycerol  (cytosol_0)
   Genes: (kb|g.2244.peg.311) or (kb|g.2244.peg.455)

130. Phosphatidylserine syntase (n-C14:0) (rxn09206_c0), EC 2.7.8.8
   L-Serine + CDP-1,2-ditetradecanoylglycerol → CMP + H+ + phosphatidylserine ditetradecanoyl  (cytosol_0)
   Genes: kb|g.2244.peg.967

131. Phosphatidylserine decarboxylase (n-C14:0) (rxn09198_c0), EC 4.1.1.65
   2 H+ + phosphatidylserine ditetradecanoyl ⇌ CO2 + phosphatidylethanolamine ditetradecanoyl  (cytosol_0)
   Genes: kb|g.2244.peg.1105

132. 4-methyl-3-oxo-hexanoyl-ACP:NADP+ oxidoreductase (rxn05360_c0), EC 1.1.1.0
   NADPH + H+ + 4-methyl-3-oxo-hexanoyl-ACP ⇌ NADP + 4-methyl-3-hydroxy-hexanoyl-ACP  (cytosol_0)
   Genes: (kb|g.2244.peg.397) or (kb|g.2244.peg.1978) or (kb|g.2244.peg.2290) or (kb|g.2244.peg.1015)

133. 4-methyl-3-hydroxy-hexanoyl-ACP hydro-lyase (rxn05361_c0), EC 4.2.1.0
   4-methyl-3-hydroxy-hexanoyl-ACP ⇌ H2O + 4-methyl-trans-hex-2-enoyl-ACP  (cytosol_0)
   Genes: kb|g.2244.peg.1421

134. 4-methyl-trans-hex-2-enoyl-ACP:NAD+ oxidoreductase (A-specific) (rxn05433_c0), EC 1.3.1.0
   NADH + H+ + 4-methyl-trans-hex-2-enoyl-ACP → NAD + 4-methyl-hexanoyl-ACP  (cytosol_0)
   Genes: kb|g.2244.peg.236

135. 4-methyl-hexanoyl-ACP:malonyl-[acyl-carrier-protein] C-acyltransferase (decarboxylating) (rxn05363_c0), EC 2.3.1.0
   H+ + Malonyl-acyl-carrierprotein- + 4-methyl-hexanoyl-ACP → CO2 + ACP + 6-methyl-3-oxo-octanoyl-ACP  (cytosol_0)
   Genes: ((kb|g.2244.peg.881) or (kb|g.2244.peg.1786) or (kb|g.2244.peg.480)) and ((kb|g.2244.peg.1199) or (kb|g.2244.peg.2283) or (kb|g.2244.peg.2364))

136. 6-methyl-3-oxo-octanoyl-ACP:NADP+ oxidoreductase (rxn05364_c0), EC 1.1.1.0
   NADPH + H+ + 6-methyl-3-oxo-octanoyl-ACP ⇌ NADP + 6-methyl-3-hydroxy-octanoyl-ACP  (cytosol_0)
   Genes: (kb|g.2244.peg.397) or (kb|g.2244.peg.1978) or (kb|g.2244.peg.2290) or (kb|g.2244.peg.1015)

137. 6-methyl-3-hydroxy-octanoyl-ACP hydro-lyase (rxn05365_c0), EC 4.2.1.0
   6-methyl-3-hydroxy-octanoyl-ACP ⇌ H2O + 6-methyl-trans-oct-2-enoyl-ACP  (cytosol_0)
   Genes: kb|g.2244.peg.1421

138. 6-methyl-trans-oct-2-enoyl-ACP:NAD+ oxidoreductase (A-specific) (rxn05434_c0), EC 1.3.1.0
   NADH + H+ + 6-methyl-trans-oct-2-enoyl-ACP → NAD + 6-methyl-octanoyl-ACP  (cytosol_0)
   Genes: kb|g.2244.peg.236

139. 6-methyl-octanoyl-ACP:malonyl-[acyl-carrier-protein] C-acyltransferase (decarboxylating) (rxn05367_c0), EC 2.3.1.0
   H+ + Malonyl-acyl-carrierprotein- + 6-methyl-octanoyl-ACP → CO2 + ACP + 8-methyl-3-oxo-decanoyl-ACP  (cytosol_0)
   Genes: ((kb|g.2244.peg.881) or (kb|g.2244.peg.1786) or (kb|g.2244.peg.480)) and ((kb|g.2244.peg.1199) or (kb|g.2244.peg.2283) or (kb|g.2244.peg.2364))

140. 8-methyl-3-oxo-decanoyl-ACP:NADP+ oxidoreductase (rxn05368_c0), EC 1.1.1.0
   NADPH + H+ + 8-methyl-3-oxo-decanoyl-ACP ⇌ NADP + 8-methyl-3-hydroxy-decanoyl-ACP  (cytosol_0)
   Genes: (kb|g.2244.peg.397) or (kb|g.2244.peg.1978) or (kb|g.2244.peg.2290) or (kb|g.2244.peg.1015)

141. 8-methyl-3-hydroxy-decanoyl-ACP hydro-lyase (rxn05369_c0), EC 4.2.1.0
   8-methyl-3-hydroxy-decanoyl-ACP ⇌ H2O + 8-methyl-trans-dec-2-enoyl-ACP  (cytosol_0)
   Genes: kb|g.2244.peg.1421

142. 8-methyl-trans-dec-2-enoyl-ACP:NAD+ oxidoreductase (A-specific) (rxn05435_c0), EC 1.3.1.0
   NADH + H+ + 8-methyl-trans-dec-2-enoyl-ACP → NAD + 8-methyl-decanoyl-ACP  (cytosol_0)
   Genes: kb|g.2244.peg.236

143. 8-methyl-decanoyl-ACP:malonyl-[acyl-carrier-protein] C-acyltransferase (decarboxylating) (rxn05371_c0), EC 2.3.1.0
   H+ + Malonyl-acyl-carrierprotein- + 8-methyl-decanoyl-ACP → CO2 + ACP + 10-methyl-3-oxo-dodecanoyl-ACP  (cytosol_0)
   Genes: ((kb|g.2244.peg.881) or (kb|g.2244.peg.1786) or (kb|g.2244.peg.480)) and ((kb|g.2244.peg.1199) or (kb|g.2244.peg.2283) or (kb|g.2244.peg.2364))

144. 10-methyl-3-oxo-dodecanoyl-ACP:NADP+ oxidoreductase (rxn05372_c0), EC 1.1.1.0
   NADPH + H+ + 10-methyl-3-oxo-dodecanoyl-ACP ⇌ NADP + 10-methyl-3-hydroxy-dodecanoyl-ACP  (cytosol_0)
   Genes: (kb|g.2244.peg.397) or (kb|g.2244.peg.1978) or (kb|g.2244.peg.2290) or (kb|g.2244.peg.1015)

145. 10-methyl-3-hydroxy-dodecanoyl-ACP hydro-lyase (rxn05373_c0), EC 4.2.1.0
   10-methyl-3-hydroxy-dodecanoyl-ACP ⇌ H2O + 10-methyl-trans-dodec-2-enoyl-ACP  (cytosol_0)
   Genes: kb|g.2244.peg.1421

146. 10-methyl-trans-dodec-2-enoyl-ACP:NAD+ oxidoreductase (A-specific) (rxn05436_c0), EC 1.3.1.0
   NADH + H+ + 10-methyl-trans-dodec-2-enoyl-ACP → NAD + 10-methyl-dodecanoyl-ACP  (cytosol_0)
   Genes: kb|g.2244.peg.236

147. 10-methyl-dodecanoyl-ACP:malonyl-[acyl-carrier-protein] C-acyltransferase (decarboxylating) (rxn05375_c0), EC 2.3.1.0
   H+ + Malonyl-acyl-carrierprotein- + 10-methyl-dodecanoyl-ACP → CO2 + ACP + 12-methyl-3-oxo-tetra-decanoyl-ACP  (cytosol_0)
   Genes: ((kb|g.2244.peg.881) or (kb|g.2244.peg.1786) or (kb|g.2244.peg.480)) and ((kb|g.2244.peg.1199) or (kb|g.2244.peg.2283) or (kb|g.2244.peg.2364))

148. 12-methyl-3-oxo-tetra-decanoyl-ACP:NADP+ oxidoreductase (rxn05376_c0), EC 1.1.1.0
   NADPH + H+ + 12-methyl-3-oxo-tetra-decanoyl-ACP ⇌ NADP + 12-methyl-3-hydroxy-tetra-decanoyl-ACP  (cytosol_0)
   Genes: (kb|g.2244.peg.397) or (kb|g.2244.peg.1978) or (kb|g.2244.peg.2290) or (kb|g.2244.peg.1015)

149. 12-methyl-3-hydroxy-tetra-decanoyl-ACP hydro-lyase (rxn05377_c0), EC 4.2.1.0
   12-methyl-3-hydroxy-tetra-decanoyl-ACP ⇌ H2O + 12-methyl-trans-tetra-dec-2-enoyl-ACP  (cytosol_0)
   Genes: kb|g.2244.peg.1421

150. 12-methyl-trans-tetra-dec-2-enoyl-ACP:NAD+ oxidoreductase (A-specific) (rxn05437_c0), EC 1.3.1.0
   NADH + H+ + 12-methyl-trans-tetra-dec-2-enoyl-ACP → NAD + 12-methyl-tetra-decanoyl-ACP  (cytosol_0)
   Genes: kb|g.2244.peg.236

151. 12-methyl-tetra-decanoyl-ACP:malonyl-[acyl-carrier-protein] C-acyltransferase (decarboxylating) (rxn05379_c0), EC 2.3.1.0
   H+ + Malonyl-acyl-carrierprotein- + 12-methyl-tetra-decanoyl-ACP → CO2 + ACP + 14-methyl-3-oxo-hexa-decanoyl-ACP  (cytosol_0)
   Genes: ((kb|g.2244.peg.881) or (kb|g.2244.peg.1786) or (kb|g.2244.peg.480)) and ((kb|g.2244.peg.1199) or (kb|g.2244.peg.2283) or (kb|g.2244.peg.2364))

152. 14-methyl-3-oxo-hexa-decanoyl-ACP:NADP+ oxidoreductase (rxn05380_c0), EC 1.1.1.0
   NADPH + H+ + 14-methyl-3-oxo-hexa-decanoyl-ACP ⇌ NADP + 14-methyl-3-hydroxy-hexa-decanoyl-ACP  (cytosol_0)
   Genes: (kb|g.2244.peg.397) or (kb|g.2244.peg.1978) or (kb|g.2244.peg.2290) or (kb|g.2244.peg.1015)

153. 14-methyl-3-hydroxy-hexa-decanoyl-ACP hydro-lyase (rxn05381_c0), EC 4.2.1.0
   14-methyl-3-hydroxy-hexa-decanoyl-ACP ⇌ H2O + 14-methyl-trans-hexa-dec-2-enoyl-ACP  (cytosol_0)
   Genes: kb|g.2244.peg.1421

154. 14-methyl-trans-hexa-dec-2-enoyl-ACP:NAD+ oxidoreductase (A-specific) (rxn05438_c0), EC 1.3.1.0
   NADH + H+ + 14-methyl-trans-hexa-dec-2-enoyl-ACP → NAD + 14-methyl-hexa-decanoyl-ACP  (cytosol_0)
   Genes: kb|g.2244.peg.236

155. 5-methyl-3-oxo-hexanoyl-ACP:NADP+ oxidoreductase (rxn05385_c0), EC 1.1.1.0
   NADPH + H+ + 5-methyl-3-oxo-hexanoyl-ACP ⇌ NADP + 5-methyl-3-hydroxy-hexanoyl-ACP  (cytosol_0)
   Genes: (kb|g.2244.peg.397) or (kb|g.2244.peg.1978) or (kb|g.2244.peg.2290) or (kb|g.2244.peg.1015)

156. 5-methyl-3-hydroxy-hexanoyl-ACP hydro-lyase (rxn05386_c0), EC 4.2.1.0
   5-methyl-3-hydroxy-hexanoyl-ACP ⇌ H2O + 5-methyl-trans-hex-2-enoyl-ACP  (cytosol_0)
   Genes: kb|g.2244.peg.1421

157. 5-methyl-trans-hex-2-enoyl-ACP:NAD+ oxidoreductase (A-specific) (rxn05439_c0), EC 1.3.1.0
   NADH + H+ + 5-methyl-trans-hex-2-enoyl-ACP → NAD + 5-methyl-hexanoyl-ACP  (cytosol_0)
   Genes: kb|g.2244.peg.236

158. 5-methyl-hexanoyl-ACP:malonyl-[acyl-carrier-protein] C-acyltransferase (decarboxylating) (rxn05388_c0), EC 2.3.1.0
   H+ + Malonyl-acyl-carrierprotein- + 5-methyl-hexanoyl-ACP → CO2 + ACP + 7-methyl-3-oxo-octanoyl-ACP  (cytosol_0)
   Genes: ((kb|g.2244.peg.881) or (kb|g.2244.peg.1786) or (kb|g.2244.peg.480)) and ((kb|g.2244.peg.1199) or (kb|g.2244.peg.2283) or (kb|g.2244.peg.2364))

159. 7-methyl-3-oxo-octanoyl-ACP:NADP+ oxidoreductase (rxn05389_c0), EC 1.1.1.0
   NADPH + H+ + 7-methyl-3-oxo-octanoyl-ACP ⇌ NADP + 7-methyl-3-hydroxy-octanoyl-ACP  (cytosol_0)
   Genes: (kb|g.2244.peg.397) or (kb|g.2244.peg.1978) or (kb|g.2244.peg.2290) or (kb|g.2244.peg.1015)

160. 7-methyl-3-hydroxy-octanoyl-ACP hydro-lyase (rxn05390_c0), EC 4.2.1.0
   7-methyl-3-hydroxy-octanoyl-ACP ⇌ H2O + 7-methyl-trans-oct-2-enoyl-ACP  (cytosol_0)
   Genes: kb|g.2244.peg.1421

161. 7-methyl-trans-oct-2-enoyl-ACP:NAD+ oxidoreductase (A-specific) (rxn05440_c0), EC 1.3.1.0
   NADH + H+ + 7-methyl-trans-oct-2-enoyl-ACP → NAD + 7-methyl-octanoyl-ACP  (cytosol_0)
   Genes: kb|g.2244.peg.236

162. 7-methyl-octanoyl-ACP:malonyl-[acyl-carrier-protein] C-acyltransferase (decarboxylating) (rxn05392_c0), EC 2.3.1.0
   H+ + Malonyl-acyl-carrierprotein- + 7-methyl-octanoyl-ACP → CO2 + ACP + 9-methyl-3-oxo-decanoyl-ACP  (cytosol_0)
   Genes: ((kb|g.2244.peg.881) or (kb|g.2244.peg.1786) or (kb|g.2244.peg.480)) and ((kb|g.2244.peg.1199) or (kb|g.2244.peg.2283) or (kb|g.2244.peg.2364))

163. 9-methyl-3-oxo-decanoyl-ACP:NADP+ oxidoreductase (rxn05393_c0), EC 1.1.1.0
   NADPH + H+ + 9-methyl-3-oxo-decanoyl-ACP ⇌ NADP + 9-methyl-3-hydroxy-decanoyl-ACP  (cytosol_0)
   Genes: (kb|g.2244.peg.397) or (kb|g.2244.peg.1978) or (kb|g.2244.peg.2290) or (kb|g.2244.peg.1015)

164. 9-methyl-3-hydroxy-decanoyl-ACP hydro-lyase (rxn05394_c0), EC 4.2.1.0
   9-methyl-3-hydroxy-decanoyl-ACP ⇌ H2O + 9-methyl-trans-dec-2-enoyl-ACP  (cytosol_0)
   Genes: kb|g.2244.peg.1421

165. 9-methyl-trans-dec-2-enoyl-ACP:NAD+ oxidoreductase (A-specific) (rxn05441_c0), EC 1.3.1.0
   NADH + H+ + 9-methyl-trans-dec-2-enoyl-ACP → NAD + 9-methyl-decanoyl-ACP  (cytosol_0)
   Genes: kb|g.2244.peg.236

166. 9-methyl-decanoyl-ACP:malonyl-[acyl-carrier-protein] C-acyltransferase (decarboxylating) (rxn05396_c0), EC 2.3.1.0
   H+ + Malonyl-acyl-carrierprotein- + 9-methyl-decanoyl-ACP → CO2 + ACP + 11-methyl-3-oxo-dodecanoyl-ACP  (cytosol_0)
   Genes: ((kb|g.2244.peg.881) or (kb|g.2244.peg.1786) or (kb|g.2244.peg.480)) and ((kb|g.2244.peg.1199) or (kb|g.2244.peg.2283) or (kb|g.2244.peg.2364))

167. 11-methyl-3-oxo-dodecanoyl-ACP:NADP+ oxidoreductase (rxn05397_c0), EC 1.1.1.0
   NADPH + H+ + 11-methyl-3-oxo-dodecanoyl-ACP ⇌ NADP + 11-methyl-3-hydroxy-dodecanoyl-ACP  (cytosol_0)
   Genes: (kb|g.2244.peg.397) or (kb|g.2244.peg.1978) or (kb|g.2244.peg.2290) or (kb|g.2244.peg.1015)

168. 11-methyl-3-hydroxy-dodecanoyl-ACP hydro-lyase (rxn05398_c0), EC 4.2.1.0
   11-methyl-3-hydroxy-dodecanoyl-ACP ⇌ H2O + 11-methyl-trans-dodec-2-enoyl-ACP  (cytosol_0)
   Genes: kb|g.2244.peg.1421

169. 11-methyl-trans-dodec-2-enoyl-ACP:NAD+ oxidoreductase (A-specific) (rxn05442_c0), EC 1.3.1.0
   NADH + H+ + 11-methyl-trans-dodec-2-enoyl-ACP → NAD + 11-methyl-dodecanoyl-ACP  (cytosol_0)
   Genes: kb|g.2244.peg.236

170. 11-methyl-dodecanoyl-ACP:malonyl-[acyl-carrier-protein] C-acyltransferase (decarboxylating) (rxn05400_c0), EC 2.3.1.0
   H+ + Malonyl-acyl-carrierprotein- + 11-methyl-dodecanoyl-ACP → CO2 + ACP + 13-methyl-3-oxo-tetra-decanoyl-ACP  (cytosol_0)
   Genes: ((kb|g.2244.peg.881) or (kb|g.2244.peg.1786) or (kb|g.2244.peg.480)) and ((kb|g.2244.peg.1199) or (kb|g.2244.peg.2283) or (kb|g.2244.peg.2364))

171. 13-methyl-3-oxo-tetra-decanoyl-ACP:NADP+ oxidoreductase (rxn05401_c0), EC 1.1.1.0
   NADPH + H+ + 13-methyl-3-oxo-tetra-decanoyl-ACP ⇌ NADP + 13-methyl-3-hydroxy-tetra-decanoyl-ACP  (cytosol_0)
   Genes: (kb|g.2244.peg.397) or (kb|g.2244.peg.1978) or (kb|g.2244.peg.2290) or (kb|g.2244.peg.1015)

172. 13-methyl-3-hydroxy-tetra-decanoyl-ACP hydro-lyase (rxn05402_c0), EC 4.2.1.0
   13-methyl-3-hydroxy-tetra-decanoyl-ACP ⇌ H2O + 13-methyl-trans-tetra-dec-2-enoyl-ACP  (cytosol_0)
   Genes: kb|g.2244.peg.1421

173. 13-methyl-trans-tetra-dec-2-enoyl-ACP:NAD+ oxidoreductase (A-specific) (rxn05443_c0), EC 1.3.1.0
   NADH + H+ + 13-methyl-trans-tetra-dec-2-enoyl-ACP → NAD + 13-methyl-tetra-decanoyl-ACP  (cytosol_0)
   Genes: kb|g.2244.peg.236

174. 13-methyl-tetra-decanoyl-ACP:malonyl-[acyl-carrier-protein] C-acyltransferase (decarboxylating) (rxn05404_c0), EC 2.3.1.0
   H+ + Malonyl-acyl-carrierprotein- + 13-methyl-tetra-decanoyl-ACP → CO2 + ACP + 15-methyl-3-oxo-hexa-decanoyl-ACP  (cytosol_0)
   Genes: ((kb|g.2244.peg.881) or (kb|g.2244.peg.1786) or (kb|g.2244.peg.480)) and ((kb|g.2244.peg.1199) or (kb|g.2244.peg.2283) or (kb|g.2244.peg.2364))

175. 15-methyl-3-oxo-hexa-decanoyl-ACP:NADP+ oxidoreductase (rxn05405_c0), EC 1.1.1.0
   NADPH + H+ + 15-methyl-3-oxo-hexa-decanoyl-ACP ⇌ NADP + 15-methyl-3-hydroxy-hexa-decanoyl-ACP  (cytosol_0)
   Genes: (kb|g.2244.peg.397) or (kb|g.2244.peg.1978) or (kb|g.2244.peg.2290) or (kb|g.2244.peg.1015)

176. 15-methyl-3-hydroxy-hexa-decanoyl-ACP hydro-lyase (rxn05406_c0), EC 4.2.1.0
   15-methyl-3-hydroxy-hexa-decanoyl-ACP ⇌ H2O + 15-methyl-trans-hexa-dec-2-enoyl-ACP  (cytosol_0)
   Genes: kb|g.2244.peg.1421

177. 15-methyl-trans-hexa-dec-2-enoyl-ACP:NAD+ oxidoreductase (A-specific) (rxn05444_c0), EC 1.3.1.0
   NADH + H+ + 15-methyl-trans-hexa-dec-2-enoyl-ACP → NAD + 15-methyl-hexa-decanoyl-ACP  (cytosol_0)
   Genes: kb|g.2244.peg.236

178. CDP-diacylglycerol synthetase (n-C18:1) (rxn08312_c0), EC 2.7.7.41
   CTP + 1,2-dioctadec-11-enoyl-sn-glycerol 3-phosphate ⇌ PPi + CDP-1,2-dioctadec-11-enoylglycerol  (cytosol_0)
   Genes: (kb|g.2244.peg.311) or (kb|g.2244.peg.455)

179. Phosphatidylserine syntase (n-C18:1) (rxn09211_c0), EC 2.7.8.8
   L-Serine + CDP-1,2-dioctadec-11-enoylglycerol → CMP + H+ + phosphatidylserine dioctadec-11-enoyl  (cytosol_0)
   Genes: kb|g.2244.peg.967

180. Phosphatidylserine decarboxylase (n-C18:1) (rxn09203_c0), EC 4.1.1.65
   2 H+ + phosphatidylserine dioctadec-11-enoyl ⇌ CO2 + phosphatidylethanolamine dioctadec-11-enoyl  (cytosol_0)
   Genes: kb|g.2244.peg.1105

181. diacylglycerol kinase (n-C18:1) (rxn08300_c0), EC 2.7.1.107
   ATP + 1,2-Diacyl-sn-glycerol dioctadec-11-enoyl ⇌ ADP + 1,2-dioctadec-11-enoyl-sn-glycerol 3-phosphate  (cytosol_0)
   Genes: kb|g.2244.peg.312

182. 1-octadecanoyl-sn-glycerol 3-phosphate O-acyltransferase (n-C18:0) (rxn08088_c0), EC 2.3.1.51
   Octadecanoyl-ACP + 1-octadecanoyl-sn-glycerol 3-phosphate → ACP + 1,2-dioctadecanoyl-sn-glycerol 3-phosphate  (cytosol_0)
   Genes: kb|g.2244.peg.1843

183. diacylglycerol kinase (n-C18:0) (rxn08299_c0), EC 2.7.1.107
   ATP + 1,2-Diacyl-sn-glycerol dioctadecanoyl ⇌ ADP + 1,2-dioctadecanoyl-sn-glycerol 3-phosphate  (cytosol_0)
   Genes: kb|g.2244.peg.312

184. 4-methyl-3-oxo-pentanoyl-ACP:NADP+ oxidoreductase (rxn05410_c0), EC 1.1.1.0
   NADPH + H+ + 4-methyl-3-oxo-pentanoyl-ACP ⇌ NADP + 4-methyl-3-hydroxy-pentanoyl-ACP  (cytosol_0)
   Genes: (kb|g.2244.peg.397) or (kb|g.2244.peg.1978) or (kb|g.2244.peg.2290) or (kb|g.2244.peg.1015)

185. 4-methyl-3-hydroxy-pentanoyl-ACP hydro-lyase (rxn05411_c0), EC 4.2.1.0
   4-methyl-3-hydroxy-pentanoyl-ACP ⇌ H2O + 4-methyl-trans-pent-2-enoyl-ACP  (cytosol_0)
   Genes: kb|g.2244.peg.1421

186. 4-methyl-trans-pent-2-enoyl-ACP:NAD+ oxidoreductase (A-specific) (rxn05445_c0), EC 1.3.1.0
   NADH + H+ + 4-methyl-trans-pent-2-enoyl-ACP → NAD + 4-methyl-pentanoyl-ACP  (cytosol_0)
   Genes: kb|g.2244.peg.236

187. 4-methyl-pentanoyl-ACP:malonyl-[acyl-carrier-protein] C-acyltransferase (decarboxylating) (rxn05413_c0), EC 2.3.1.0
   H+ + Malonyl-acyl-carrierprotein- + 4-methyl-pentanoyl-ACP → CO2 + ACP + 6-methyl-3-oxo-heptanoyl-ACP  (cytosol_0)
   Genes: ((kb|g.2244.peg.881) or (kb|g.2244.peg.1786) or (kb|g.2244.peg.480)) and ((kb|g.2244.peg.1199) or (kb|g.2244.peg.2283) or (kb|g.2244.peg.2364))

188. 6-methyl-3-oxo-heptanoyl-ACP:NADP+ oxidoreductase (rxn05414_c0), EC 1.1.1.0
   NADPH + H+ + 6-methyl-3-oxo-heptanoyl-ACP ⇌ NADP + 6-methyl-3-hydroxy-heptanoyl-ACP  (cytosol_0)
   Genes: (kb|g.2244.peg.397) or (kb|g.2244.peg.1978) or (kb|g.2244.peg.2290) or (kb|g.2244.peg.1015)

189. 6-methyl-3-hydroxy-heptanoyl-ACP hydro-lyase (rxn05415_c0), EC 4.2.1.0
   6-methyl-3-hydroxy-heptanoyl-ACP ⇌ H2O + 6-methyl-trans-hept-2-enoyl-ACP  (cytosol_0)
   Genes: kb|g.2244.peg.1421

190. 6-methyl-trans-hept-2-enoyl-ACP:NAD+ oxidoreductase (A-specific) (rxn05446_c0), EC 1.3.1.0
   NADH + H+ + 6-methyl-trans-hept-2-enoyl-ACP → NAD + 6-methyl-heptanoyl-ACP  (cytosol_0)
   Genes: kb|g.2244.peg.236

191. 6-methyl-heptanoyl-ACP:malonyl-[acyl-carrier-protein] C-acyltransferase (decarboxylating) (rxn05417_c0), EC 2.3.1.0
   H+ + Malonyl-acyl-carrierprotein- + 6-methyl-heptanoyl-ACP → CO2 + ACP + 8-methyl-3-oxo-nonanoyl-ACP  (cytosol_0)
   Genes: ((kb|g.2244.peg.881) or (kb|g.2244.peg.1786) or (kb|g.2244.peg.480)) and ((kb|g.2244.peg.1199) or (kb|g.2244.peg.2283) or (kb|g.2244.peg.2364))

192. 8-methyl-3-oxo-nonanoyl-ACP:NADP+ oxidoreductase (rxn05418_c0), EC 1.1.1.0
   NADPH + H+ + 8-methyl-3-oxo-nonanoyl-ACP ⇌ NADP + 8-methyl-3-hydroxy-nonanoyl-ACP  (cytosol_0)
   Genes: (kb|g.2244.peg.397) or (kb|g.2244.peg.1978) or (kb|g.2244.peg.2290) or (kb|g.2244.peg.1015)

193. 8-methyl-3-hydroxy-nonanoyl-ACP hydro-lyase (rxn05419_c0), EC 4.2.1.0
   8-methyl-3-hydroxy-nonanoyl-ACP ⇌ H2O + 8-methyl-trans-non-2-enoyl-ACP  (cytosol_0)
   Genes: kb|g.2244.peg.1421

194. 8-methyl-trans-non-2-enoyl-ACP:NAD+ oxidoreductase (A-specific) (rxn05447_c0), EC 1.3.1.0
   NADH + H+ + 8-methyl-trans-non-2-enoyl-ACP → NAD + 8-methyl-nonanoyl-ACP  (cytosol_0)
   Genes: kb|g.2244.peg.236

195. 8-methyl-nonanoyl-ACP:malonyl-[acyl-carrier-protein] C-acyltransferase (decarboxylating) (rxn05421_c0), EC 2.3.1.0
   H+ + Malonyl-acyl-carrierprotein- + 8-methyl-nonanoyl-ACP → CO2 + ACP + 10-methyl-3-oxo-undecanoyl-ACP  (cytosol_0)
   Genes: ((kb|g.2244.peg.881) or (kb|g.2244.peg.1786) or (kb|g.2244.peg.480)) and ((kb|g.2244.peg.1199) or (kb|g.2244.peg.2283) or (kb|g.2244.peg.2364))

196. 10-methyl-3-oxo-undecanoyl-ACP:NADP+ oxidoreductase (rxn05422_c0), EC 1.1.1.0
   NADPH + H+ + 10-methyl-3-oxo-undecanoyl-ACP ⇌ NADP + 10-methyl-3-hydroxy-undecanoyl-ACP  (cytosol_0)
   Genes: (kb|g.2244.peg.397) or (kb|g.2244.peg.1978) or (kb|g.2244.peg.2290) or (kb|g.2244.peg.1015)

197. 10-methyl-3-hydroxy-undecanoyl-ACP hydro-lyase (rxn05423_c0), EC 4.2.1.0
   10-methyl-3-hydroxy-undecanoyl-ACP ⇌ H2O + 10-methyl-trans-undec-2-enoyl-ACP  (cytosol_0)
   Genes: kb|g.2244.peg.1421

198. 10-methyl-trans-undec-2-enoyl-ACP:NAD+ oxidoreductase (A-specific) (rxn05448_c0), EC 1.3.1.0
   NADH + H+ + 10-methyl-trans-undec-2-enoyl-ACP → NAD + 10-methyl-undecanoyl-ACP  (cytosol_0)
   Genes: kb|g.2244.peg.236

199. 10-methyl-undecanoyl-ACP:malonyl-[acyl-carrier-protein] C-acyltransferase (decarboxylating) (rxn05425_c0), EC 2.3.1.0
   H+ + Malonyl-acyl-carrierprotein- + 10-methyl-undecanoyl-ACP → CO2 + ACP + 12-methyl-3-oxo-tridecanoyl-ACP  (cytosol_0)
   Genes: ((kb|g.2244.peg.881) or (kb|g.2244.peg.1786) or (kb|g.2244.peg.480)) and ((kb|g.2244.peg.1199) or (kb|g.2244.peg.2283) or (kb|g.2244.peg.2364))

200. 12-methyl-3-oxo-tridecanoyl-ACP:NADP+ oxidoreductase (rxn05426_c0), EC 1.1.1.0
   NADPH + H+ + 12-methyl-3-oxo-tridecanoyl-ACP ⇌ NADP + 12-methyl-3-hydroxy-tridecanoyl-ACP  (cytosol_0)
   Genes: (kb|g.2244.peg.397) or (kb|g.2244.peg.1978) or (kb|g.2244.peg.2290) or (kb|g.2244.peg.1015)

201. 12-methyl-3-hydroxy-tridecanoyl-ACP hydro-lyase (rxn05427_c0), EC 4.2.1.0
   12-methyl-3-hydroxy-tridecanoyl-ACP ⇌ H2O + 12-methyl-trans-tridec-2-enoyl-ACP  (cytosol_0)
   Genes: kb|g.2244.peg.1421

202. 12-methyl-trans-tridec-2-enoyl-ACP:NAD+ oxidoreductase (A-specific) (rxn05449_c0), EC 1.3.1.0
   NADH + H+ + 12-methyl-trans-tridec-2-enoyl-ACP → NAD + 12-methyl-tridecanoyl-ACP  (cytosol_0)
   Genes: kb|g.2244.peg.236

203. 12-methyl-tridecanoyl-ACP:malonyl-[acyl-carrier-protein] C-acyltransferase (decarboxylating) (rxn05429_c0), EC 2.3.1.0
   H+ + Malonyl-acyl-carrierprotein- + 12-methyl-tridecanoyl-ACP → CO2 + ACP + 14-methyl-3-oxo-pentadecanoyl-ACP  (cytosol_0)
   Genes: ((kb|g.2244.peg.881) or (kb|g.2244.peg.1786) or (kb|g.2244.peg.480)) and ((kb|g.2244.peg.1199) or (kb|g.2244.peg.2283) or (kb|g.2244.peg.2364))

204. 14-methyl-3-oxo-pentadecanoyl-ACP:NADP+ oxidoreductase (rxn05430_c0), EC 1.1.1.0
   NADPH + H+ + 14-methyl-3-oxo-pentadecanoyl-ACP ⇌ NADP + 14-methyl-3-hydroxy-pentadecanoyl-ACP  (cytosol_0)
   Genes: (kb|g.2244.peg.397) or (kb|g.2244.peg.1978) or (kb|g.2244.peg.2290) or (kb|g.2244.peg.1015)

205. 14-methyl-3-hydroxy-pentadecanoyl-ACP hydro-lyase (rxn05431_c0), EC 4.2.1.0
   14-methyl-3-hydroxy-pentadecanoyl-ACP ⇌ H2O + 14-methyl-trans-pentadec-2-enoyl-ACP  (cytosol_0)
   Genes: kb|g.2244.peg.1421

206. 14-methyl-trans-pentadec-2-enoyl-ACP:NAD+ oxidoreductase (A-specific) (rxn05450_c0), EC 1.3.1.0
   NADH + H+ + 14-methyl-trans-pentadec-2-enoyl-ACP → NAD + 14-methyl-pentadecanoyl-ACP  (cytosol_0)
   Genes: kb|g.2244.peg.236

207. 3-Oxooctodecanoyl-ACP:malonyl-[acyl-carrier-protein] C-acyltransferase (decarboxylating) (rxn05460_c0), EC 2.3.1.0
   H+ + hexadecanoyl-acp + Malonyl-acyl-carrierprotein- → CO2 + ACP + 3-Oxooctodecanoyl-ACP  (cytosol_0)
   Genes: ((kb|g.2244.peg.881) or (kb|g.2244.peg.1786) or (kb|g.2244.peg.480)) and ((kb|g.2244.peg.1199) or (kb|g.2244.peg.2283) or (kb|g.2244.peg.2364))

208. 3-Hydroxyoctodecanoyl-ACP:NADP+ oxidoreductase (rxn05461_c0), EC 1.1.1.0
   NADPH + H+ + 3-Oxooctodecanoyl-ACP ⇌ NADP + 3-Hydroxyoctodecanoyl-ACP  (cytosol_0)
   Genes: (kb|g.2244.peg.397) or (kb|g.2244.peg.1978) or (kb|g.2244.peg.2290) or (kb|g.2244.peg.1015)

209. trans-Octodec-2-enoyl-ACP hydro-lyase (rxn05462_c0), EC 4.2.1.0
   3-Hydroxyoctodecanoyl-ACP ⇌ H2O + trans-Octodec-2-enoyl-ACP  (cytosol_0)
   Genes: kb|g.2244.peg.1421

210. trans-Octodec-2-enoyl-ACP:NAD+ oxidoreductase (A-specific) (rxn05464_c0), EC 1.3.1.0
   NADH + H+ + trans-Octodec-2-enoyl-ACP → NAD + Octodecanoyl-ACP  (cytosol_0)
   Genes: kb|g.2244.peg.236

211. D-Glucose-6-phosphate ketol-isomerase (rxn00558_c0), EC 5.3.1.9
   D-glucose-6-phosphate ⇌ D-fructose-6-phosphate  (cytosol_0)
   Genes: kb|g.2244.peg.1191